One subsystem of EMBL GEMs Prevotella bryantii B14, a genome-scale metabolic model of Prevotella bryantii B14: 12 reactions and 8 genes.
The model file names no subsystems; reactions are grouped by the subsystem or pathway that their identifiers have in BiGG, VMH, KEGG or MetaCyc, so a group may be only a fragment of its pathway.

- Glycolaldehyde + H2O + NAD+ -> Glycolate + 2 H+ + NADH in the cytosol. Glycolaldehyde dehydrogenase (EC 1.2.1.21), no gene assigned.
- ATP + 2 Amino 4 hydroxy 6 hydroxymethyl 7 8 dihydropteridine -> AMP + H+ + 2 Amino 4 hydroxy 6 hydroxymethyl 7 8 dihydropteridine diphosphate in the cytosol. 2-amino-4-hydroxy-6-hydroxymethyldihydropteridine diphosphokinase, encoded by WP_006282102.1.
- 4-Aminobenzoate + 2 Amino 4 hydroxy 6 hydroxymethyl 7 8 dihydropteridine diphosphate -> Dihydropteroate + Diphosphate in the cytosol. Dihydropteroate synthase (EC 2.5.1.15), encoded by WP_006281573.1.
- 5,10-Methylenetetrahydrofolate + NADP+ <-> 5,10-Methenyltetrahydrofolate + NADPH in the cytosol. Methylenetetrahydrofolate dehydrogenase (NADP) (EC 1.5.1.5), encoded by WP_006283380.1.
- H2O + 5,10-Methenyltetrahydrofolate <-> 10-Formyltetrahydrofolate + H+ in the cytosol. Methenyltetrahydrofolate cyclohydrolase (EC 3.5.4.9), encoded by WP_006283370.1 or WP_006283380.1.
- 10-Formyltetrahydrofolate + H2O -> Formate + H+ + 5,6,7,8-Tetrahydrofolate in the cytosol. Formyltetrahydrofolate deformylase (EC 3.5.1.10), encoded by WP_006282979.1.
- ATP + Formate + 5,6,7,8-Tetrahydrofolate -> 10-Formyltetrahydrofolate + ADP + Phosphate in the cytosol. Formate-tetrahydrofolate ligase (EC 6.3.4.3), encoded by WP_006283370.1 or WP_006283380.1.
- H2O + 5,10-Methenyltetrahydrofolate -> 5-Formyltetrahydrofolate + H+ in the cytosol. Tetrahydrofolate aminomethyltransferase (EC 2.1.2.10), encoded by WP_006282484.1.
- 5-Formyltetrahydrofolate + H+ -> H2O + 5,10-Methenyltetrahydrofolate in the cytosol. Aminomethyltransferase (EC 2.1.2.10), encoded by WP_006281267.1.
- 5-Formyltetrahydrofolate + ATP -> ADP + 5,10-Methenyltetrahydrofolate + Phosphate in the cytosol. 5 formethyltetrahydrofolate cyclo ligase (EC 6.3.3.2), encoded by WP_006281267.1.
- 7,8-Dihydrofolate + NADP+ <-> NADPH + Folate in the cytosol. Dihydrofolate reductase, encoded by WP_074549343.1.
- NADPH + Folate -> 7,8-Dihydrofolate + NADP+ in the cytosol. Folate reductase (EC 1.5.1.3), encoded by WP_074549343.1.

Subsystem: Folate Metabolism